Iron uptake and metabolism in an organism or community that the file does not name
Subsystem of SRR9219946.asm1 (Gibbons-Lab/2021_microbiome_course_data), a genome-scale metabolic model of an organism or community that the file does not name. It holds 9 reactions and 9 genes.
The model file names no subsystems; reactions are grouped by the subsystem or pathway that their identifiers have in BiGG, VMH, KEGG or MetaCyc, so a group may be only a fragment of its pathway.

1. Carboxymycobactin secretion  to periplasm
   Carboxymycobactin T (R=8 carbon, final carbon is carboxyl group) [cytosol] + H+ [periplasm] → Carboxymycobactin T (R=8 carbon, final carbon is carboxyl group) [periplasm] + H+ [cytosol]

2. Carboxymycobactin secretion  to extracellular
   Carboxymycobactin T (R=8 carbon, final carbon is carboxyl group) [periplasm] + H+ [periplasm] → Carboxymycobactin T (R=8 carbon, final carbon is carboxyl group) [extracellular space] + H+ [cytosol]

3. Iron transport from ferric dicitrate via ABC system  periplasm
   ATP [cytosol] + Fe(III)dicitrate [periplasm] + H2O [cytosol] → ADP [cytosol] + Fe(III)dicitrate [cytosol] + H+ [cytosol] + Phosphate [cytosol]
   Genes: k141_148_314 or (k141_53_18 and k141_80_8 and k141_80_9)

4. Ferric dicitrate chelation
   2 Citrate + Iron (Fe3+) ⇌ Fe(III)dicitrate  (cytosol)
   Genes: none (spontaneous)

5. Ferric dicitrate reductase  fmn
   2 Fe(III)dicitrate + Reduced FMN → 4 Citrate + 2 Fe2+ + FMN C17H19N4O9P + 2 H+  (cytosol)
   Genes: k141_157_91

6. Ferrypioverdine  Pputida specific  Ton dependent transport
   Ferrypyoverdine P putida KT2440 specific [extracellular space] + H+ [periplasm] → Ferrypyoverdine P putida KT2440 specific [periplasm] + H+ [cytosol]
   Genes: k141_134_1 and k141_134_2 and k141_69_7

7. Ferrypyoverdine  dissociation reduction  Pputida specific
   2 Ferrypyoverdine P putida KT2440 specific + Reduced pyrroloquinoline-quinone ⇌ 2 Fe2+ + 2 H+ + Pyrroloquinoline-quinone + 2 Pyoverdine P putida specific  (periplasm)

8. Pyoverdine export system
   ATP [cytosol] + H2O [cytosol] + Pyoverdine P putida specific [periplasm] → ADP [cytosol] + H+ [cytosol] + Phosphate [cytosol] + Pyoverdine P putida specific [extracellular space]
   Genes: k141_117_84

9. Ferripyoverdine complex formation  P putida KT2440 specific
   Iron (Fe3+) + Pyoverdine P putida specific ⇌ Ferrypyoverdine P putida KT2440 specific  (extracellular space)
   Genes: none (spontaneous)

Genes: k141_148_314, k141_53_18, k141_80_8, k141_80_9, k141_157_91, k141_134_1, k141_134_2, k141_69_7, k141_117_84